AGORA2 Lactobacillus paracasei T71499, a genome-scale metabolic model of Lactobacillus paracasei T71499: subsystems with one or two reactions
Reactions are grouped by the subsystem they have in other AGORA2 strains.

1. 3-cyano-L-alanine carboxy-lyase (3-aminopropiononitrile-forming)
   L-3-Cyanoalanine + 2 H+ <=> 3-Aminopropiononitrile + CO2  (cytoplasm)
   Genes: WP_003581415.1
2. (Z)-phenylacetaldehyde-oxime hydro-lyase
   (Z)-Phenylacetaldehyde oxime <=> Benzyl cyanide + H2O  (cytoplasm)
   Genes: LCAT71499_RS01850 or WP_003591971.1
Subsystem: Cyanoamino acid metabolism

1. 4-Nitrophenyl phosphate phosphohydrolase, EC 3.1.3.1, 3.1.3.2, 3.1.3.41
   4-nitrophenyl phosphate(2-) + H2O => H+ + phosphate + 4-Hydroxynitrobenzene, p-Nitrophenol  (cytoplasm)
   Genes: WP_003658394.1
Subsystem: Aminobenzoate degradation

1. 6-phospho-3-hexuloisomerase, EC 5.3.1.27
   D-arabino-6-Phospho-hex-3-ulose <=> D-Fructose 6-phosphate  (cytoplasm)
   Genes: LCAT71499_RS00065
Subsystem: Methane metabolism

1. acetyl-CoA:pseudotropine O-acetyltransferase
   Acetyl-CoA + Pseudotropine <=> Acetylpseudotropine + CoA  (cytoplasm)
   Genes: LCAT71499_RS06750
2. acyl-CoA:pseudotropine O-acyltransferase
   Acyl coenzyme A + Pseudotropine <=> CoA + H+ + O-Acylpseudotropine  (cytoplasm)
   Genes: LCAT71499_RS06750
Subsystem: Tropane, piperidine and pyridine alkaloid biosynthesis

1. biuret amidohydrolase
   Biuret + H2O <=> Allophanate + Ammonium  (cytoplasm)
   Genes: WP_003565220.1 or LCAT71499_RS07595
2. Biuret amidohydrolase
   Biuret + H2O + H+ <=> CO2 + Ammonium + Urea  (cytoplasm)
   Genes: WP_003565220.1 or LCAT71499_RS07595
Subsystem: Atrazine degradation

1. (3S)-citryl-CoA oxaloacetate-lyase (acetyl-CoA-forming)
   (3S)-Citryl-CoA <=> Acetyl-CoA + H+ + Oxaloacetate  (cytoplasm)
   Genes: WP_003564593.1
2. methyloxaloacetate carboxy-lyase (2-oxobutanoate-forming)
   2-Oxobutanoate + CO2 <=> H+ + Methyloxaloacetate  (cytoplasm)
   Genes: LCAT71499_RS06550 or WP_003590870.1
Subsystem: C5-branched dibasic acid metabolism

1. Caffeate carboxy-lyase
   trans-caffeate + H+ <=> 3,4-Dihydroxystyrene + CO2  (cytoplasm)
   Genes: WP_003581415.1
Subsystem: Caffeine metabolism

1. 4-Carboxymethyl-4-methylbut-2-en-1,4-olide methylmutase
   4-Methylmuconolactone <=> 3-Methylmuconolactone  (cytoplasm)
   Genes: WP_003565990.1
Subsystem: Toluene degradation

1. CDP-3,6-dideoxy-D-glucose 2-epimerase
   CDP-3,6-dideoxy-D-glucose <=> CDP-3,6-dideoxy-D-mannose  (cytoplasm)
   Genes: WP_003591292.1 or LCAT71499_RS04385
2. ATP:D-ribose-5-phosphate 1-phosphotransferase
   ATP + alpha-D-Ribose 5-phosphate <=> ADP + H+ + D-Ribose 1,5-bisphosphate  (cytoplasm)
   Genes: WP_003590443.1 or LCAT71499_RS08295
Subsystem: Nucleotide sugar metabolism

1. Cytidine Deaminase (Gemcitabine)
   Gemcitabine + H2O + H+ => 2,2-Difluorodeoxyuridine + Ammonium  (cytoplasm)
   Genes: 1051658.3.1595.peg
Subsystem: Drug metabolism

1. 2, 3-Dioxo-L-Gulonate Decarboxylase (L-Lyxonate-Forming), EC 4.1.1.-
   (4R,5S)-4,5,6-trihydroxy-2,3-dioxohexanoate + H2O => CO2 + L-lyxonate  (cytoplasm)
   Genes: WP_003581415.1
2. 2, 3-Dioxo-L-Gulonate Decarboxylase (L-Xylonate-Forming), EC 4.1.1.-
   (4R,5S)-4,5,6-trihydroxy-2,3-dioxohexanoate + H2O => CO2 + L-xylonate  (cytoplasm)
   Genes: WP_003581415.1
Subsystem: Vitamin C metabolism

1. glutamyl-tRNA reductase, EC 1.2.1.70
   L-Glutamyl-tRNA(Glu) + H+ + NADPH => L-Glutamate 1-semialdehyde + NADP+ + tRNA (Glu)  (cytoplasm)
2. Glutamyl-tRNA synthetase, EC 6.1.1.17
   ATP + L-glutamate + tRNA (Glu) => AMP + L-Glutamyl-tRNA(Glu) + Diphosphate  (cytoplasm)
   Genes: LCAT71499_RS03060
Subsystem: tRNA Charging

1. geranial:NAD+ oxidoreductase
   H2O + NAD+ + trans-Citral <=> Geranic acid + 2 H+ + NADH  (cytoplasm)
   Genes: WP_003577304.1 or LCAT71499_RS13225
Subsystem: Geraniol degradation

1. 2-Hydroxy-3-carboxy-6-oxo-7-methylocta-2,4-dienoate carboxy-lyase
   2-Hydroxy-3-carboxy-6-oxo-7-methylocta-2,4-dienoate + H+ <=> 2-Hydroxy-6-oxo-7-methylocta-2,4-dienoate + CO2  (cytoplasm)
   Genes: WP_003581415.1
Subsystem: Xylene degradation

1. Beta-Galactosidase, EC 3.2.1.23
   gibberellin A1(1-) + H2O => GA2 + D-Galactose  (cytoplasm)
   Genes: LCAT71499_RS12905
Subsystem: Glycosphingolipid metabolism

1. Glutathione Peroxidase, EC 1.11.1.9
   5(S)-HPETE(1-) + 2 Reduced glutathione => 5(S)-HETE + Oxidized glutathione + H2O  (cytoplasm)
   Genes: WP_003564137.1
Subsystem: Arachidonic acid metabolism

1. Propanoyl Coenzyme A C-Acyltransferase cytosolic
   3a,7a-Dihydroxy-5b-24-oxocholestanoyl-CoA + CoA => chenodeoxycholoyl coenzyme a + Propanoyl-CoA  (cytoplasm)
   Genes: LCAT71499_RS00415
2. Alcohol Dehydrogenase Bile Acid Biosynthesis
   NAD+ + 5beta-cholestane-3alpha,7alpha,26-triol <=> H+ + NADH + 3alpha,7alpha-dihydroxy-5beta-cholestan-26-al  (cytoplasm)
   Genes: WP_003569211.1 or LCAT71499_RS10050 or LCAT71499_RS00995 or LCAT71499_RS03495
Subsystem: Bile acid synthesis

1. isochorismatase, EC 3.3.2.1
   H2O + Isochorismate => 2,3-Dihydro-2,3-dihydroxybenzoate + Pyruvate  (cytoplasm)
   Genes: WP_003581429.1 or LCAT71499_RS00910
Subsystem: Biosynthesis of siderophore group nonribosomal peptides

1. [Protein]-L-serine epimerase
   Protein serine <=> [Protein]-D-serine  (cytoplasm)
   Genes: LCAT71499_RS09935
2. ATP:protein-L-histidine N(pi)-phosphotransferase
   ATP + Protein histidine => ADP + H+ + Protein N-pros-phosphohistidine  (cytoplasm)
   Genes: LCAT71499_RS03740 or LCAT71499_RS12120 or WP_003591487.1 or WP_003583008.1
Subsystem: Histone phosphorylation

1. cis-2-Methyl-5-isopropylhexa-2,5-dienal dehydrogenase
   cis-2-Methyl-5-isopropylhexa-2,5-dienal + H2O + NAD+ <=> cis-2-Methyl-5-isopropylhexa-2,5-dienoic acid + 2 H+ + NADH  (cytoplasm)
   Genes: WP_003577304.1 or LCAT71499_RS13225
2. trans-2-Methyl-5-isopropylhexa-2,5-dienal dehydrogenase
   H2O + NAD+ + trans-2-Methyl-5-isopropylhexa-2,5-dienal <=> 2 H+ + NADH + trans-2-Methyl-5-isopropylhexa-2,5-dienoic acid  (cytoplasm)
   Genes: WP_003577304.1 or LCAT71499_RS13225
Subsystem: Limonene and pinene degradation

1. N-Methyl-2-oxoglutaramate methylamidohydrolase
   H2O + N-Methyl-2-oxoglutaramate <=> 2-Oxoglutarate + methylammonium  (cytoplasm)
   Genes: WP_003576835.1
Subsystem: Primary amine metabolism

1. 3-oxopropanoate synthase, EC 4.1.1.-
   Acetaldehyde + CO2 => H+ + 3-oxopropanoate  (cytoplasm)
   Genes: WP_003581415.1
Subsystem: Chloroalkane and chloroalkene degradation

1. nitrate reductase NADPH, EC 1.7.1.3
   H+ + NADPH + Nitrate => H2O + NADP+ + Nitrite  (cytoplasm)
   Genes: LCAT71499_RS09420
Subsystem: Nitrogen metabolism

1. Oxaloacetate Decarboxylase, EC 1.1.1.38, 1.1.1.40, 4.1.1.-, 4.1.1.3
   H+ + Oxaloacetate => CO2 + Pyruvate  (cytoplasm)
   Genes: WP_003588200.1 or LCAT71499_RS04800 or LCAT71499_RS04760 or LCAT71499_RS04765 or LCAT71499_RS06550 or WP_003590870.1
2. ATP:(R)-Glycerate 3-Phosphotransferase Ec:2.7.1.31
   ATP + D-glycerate => 3-Phospho-D-glycerate + ADP + H+  (cytoplasm)
   Genes: LCAT71499_RS10765 or WP_003587298.1
Subsystem: Unassigned

1. Inorganic Diphosphatase, EC 3.6.1.1
   H2O + Diphosphate => H+ + 2 phosphate  (cytoplasm)
   Genes: WP_003590705.1 or LCAT71499_RS07105 or LCAT71499_RS06405 or WP_003565687.1
Subsystem: Oxidative phosphorylation

1. RE1944, EC 2.3.1.65
   ATP + Lipoate <=> lipoyl-AMP(1-) + Diphosphate  (cytoplasm)
   Genes: LCAT71499_RS06635
Subsystem: Lipoate metabolism

1. Sedoheptulose 1,7-bisphosphate 1-phosphohydrolase
   H2O + Sedoheptulose 1,7-bisphosphate => phosphate + Sedoheptulose 7-phosphate  (cytoplasm)
   Genes: WP_003570005.1 or LCAT71499_RS08050
Subsystem: Carbon fixation in photosynthetic organisms

1. Superoxide Dismutase, EC 1.15.1.1
   2 H+ + 2 superoxide => Hydrogen peroxide + O2  (cytoplasm)
   Genes: LCAT71499_RS04830 or WP_003588188.1
2. hydrogen peroxide reductase (thioredoxin), EC 1.11.1.7
   Hydrogen peroxide + Reduced thioredoxin => 2 H2O + Oxidized thioredoxin  (cytoplasm)
   Genes: LCAT71499_RS09970 or WP_032785412.1 or LCAT71499_RS13050
Subsystem: ROS detoxification

1. Steryl-Sulfatase, EC 3.1.6.2
   3beta-hydroxyandrost-5-en-17-one 3-sulfate(1-) + H2O => 3beta-hydroxyandrost-5-en-17-one + H+ + sulfate  (cytoplasm)
   Genes: WP_003586704.1 or LCAT71499_RS12770
Subsystem: Steroid metabolism

1. L-arginine:taurine amidinotransferase
   L-arginine + Taurine <=> Ornithine + Taurocyamine  (cytoplasm)
   Genes: WP_003581310.1 or LCAT71499_RS01080
Subsystem: Taurine and hypotaurine metabolism

1. ATP:Pantothenate 4-Phosphotransferase, EC 2.7.1.33
   N-[(R)-pantothenoyl]-L-cysteinate + ATP <=> N-((R)-4-Phosphopantothenoyl)-L-cysteine + ADP + H+  (cytoplasm)
   Genes: LCAT71499_RS04510
Subsystem: CoA catabolism